Thiamine metabolism in Legionella pneumophila subsp. pneumophila str. Thunder Bay
Subsystem of 1199191.3 (emmamglass/PATHGENN), a genome-scale metabolic model of Legionella pneumophila subsp. pneumophila str. Thunder Bay. It holds 9 reactions and 10 genes.
The model file names no subsystems; reactions are grouped by the subsystem or pathway that their identifiers have in BiGG, VMH, KEGG or MetaCyc, so a group may be only a fragment of its pathway.
Gene identifiers with a prefix, such as lpn:lpg1566, appear to be sequence matches in KEGG and can belong to other species.

1. glycine oxidase (rxn07295_c), EC 1.4.3.19
   Glycine => Iminoglycine + 2 H+  (cytosol)
   Genes: lpn:lpg1566

2. Hydroxymethylpyrimidine Kinase (Phosphorylating) (rxn28046_c), EC 2.7.1.49
   Toxopyrimidine + ATP <=> ADP + H+ + 4-Amino-5-phosphomethyl-2-methylpyrimidine  (cytosol)
   Genes: lpn:lpg1568

3. Hydroxymethylpyrimidine Phosphokinase (rxn28109_c), EC 2.7.4.7
   4-Amino-5-phosphomethyl-2-methylpyrimidine + ATP <=> 4-Amino-2-methyl-5-diphosphomethylpyrimidine + ADP  (cytosol)
   Genes: lpn:lpg1568

4. Tmp-Ppase (rxn29006_c), EC 2.5.1.3
   4-Methyl-5--2-phosphoethyl-thiazole + H+ + 4-Amino-2-methyl-5-diphosphomethylpyrimidine <=> PPi + Thiamine phosphate  (cytosol)
   Genes: lpn:lpg1568

5. ATP:thiamine phosphotransferase (rxn01538_c), EC 2.7.1.89
   ADP + Thiamine phosphate => ATP + Thiamin  (cytosol)
   Genes: slq:M495_09280 or mthd:A3224_15630

6. Thiamine Pyrophosphokinase (rxn32226_c), EC 2.7.6.2
   ATP + Thiamin <=> AMP + TPP + H+  (cytosol)
   Genes: lpu:LPE509_00561

7. Thiamin Diphosphate Phosphohydrolase (rxn31790_c), EC 3.6.1.15
   H2O + TPP <=> Phosphate + H+ + Thiamine phosphate  (cytosol)
   Genes: psuu:Psuf_007680 or lpn:lpg2743

8. Rxnqt-4191.D (rxn33098_c), EC 3.1.3.-, 3.1.3.100, 3.1.3.2
   H2O + Thiamine phosphate => Phosphate + H+ + Thiamin  (cytosol)
   Genes: llm:llmg_1854 or psuu:Psuf_007680 or lpn:lpg2743

9. ATP:thiamin-phosphate phosphotransferase (rxn38718_c), EC 2.7.4.16
   ATP + Thiamine phosphate => ADP + TPP  (cytosol)
   Genes: lpu:LPE509_02484 or tmc:LMI_2437

Genes: slq:M495_09280, mthd:A3224_15630, llm:llmg_1854, psuu:Psuf_007680, lpn:lpg2743, lpn:lpg1566, lpu:LPE509_00561, lpu:LPE509_02484, tmc:LMI_2437, lpn:lpg1568